Lactobacillus reuteri strain 601f (Tjmoutinho/Lactobacillus): genome-scale metabolic model of Limosilactobacillus reuteri
File 1598.322.xml in the GitHub repository Tjmoutinho/Lactobacillus.

The model has 1016 reactions, 1102 metabolites and 523 genes. Metabolites by compartment: cytosol 1020, extracellular 82.
The model file names no subsystems; reactions are grouped by the subsystem or pathway that their identifiers have in BiGG, VMH, KEGG or MetaCyc, so a group may be only a fragment of its pathway.

Subsystems (reactions, genes):
- Reactions with no subsystem: 273, 216
- Transport: 90, 65
- Exchange and demand reactions: 83, 0
- Purine metabolism: 52, 46
- Pyrimidine metabolism: 43, 40
- Glycolysis / Gluconeogenesis: 19, 34
- Arginine and proline metabolism: 18, 13
- Fatty acid biosynthesis: 17, 5
- Galactose metabolism: 15, 11
- Porphyrin and chlorophyll metabolism: 15, 4
- Pentose phosphate pathway: 15, 19
- Glycine, serine and threonine metabolism: 14, 17
- Fatty acid elongation: 13, 2
- Ubiquinone and other terpenoid-quinone biosynthesis: 13, 9
- Amino sugar and nucleotide sugar metabolism: 12, 17
- Pantothenate and CoA biosynthesis: 11, 8
- One carbon pool by folate: 11, 10
- Folate biosynthesis: 10, 7
- Alanine, aspartate and glutamate metabolism: 10, 9
- Pentose and glucuronate interconversions: 10, 17
- Cysteine and methionine metabolism: 10, 15
- Glycerophospholipid metabolism: 9, 6
- Terpenoid backbone biosynthesis: 9, 8
- Nicotinate and nicotinamide metabolism: 9, 8
- Propanoate metabolism: 8, 12
- Primary bile acid biosynthesis: 8, 4
- Riboflavin metabolism: 8, 6
- Thiamine metabolism: 8, 9
- Pyruvate metabolism: 8, 17
- Peptidoglycan biosynthesis: 7, 5
- Streptomycin biosynthesis: 7, 9
- Lysine biosynthesis: 7, 5
- Fructose and mannose metabolism: 7, 7
- Valine, leucine and isoleucine degradation: 7, 3
- Naphthalene degradation: 7, 5
- Starch and sucrose metabolism: 6, 5
- Vitamin B6 metabolism: 6, 3
- Anthocyanin biosynthesis: 6, 1
- Glutathione metabolism: 4, 5
- Glycerolipid metabolism: 4, 7
- Atrazine degradation: 4, 3
- Geraniol degradation: 4, 2
- Retinol metabolism: 4, 5
- Histidine metabolism: 4, 5
- Methane metabolism: 3, 4
- Phenylalanine metabolism: 3, 3
- alpha-Linolenic acid metabolism: 3, 1
- Fatty Acid Degradation: 3, 6
- Butanoate metabolism: 3, 2
- Drug metabolism - cytochrome P450: 3, 4
- Glyoxylate and dicarboxylate metabolism: 3, 3
- Tryptophan metabolism: 3, 2
- D-Glutamine and D-glutamate metabolism: 3, 4
- Sphingolipid metabolism: 2, 1
- Benzoate degradation: 2, 2
- Limonene and pinene degradation: 2, 1
- Ascorbate and aldarate metabolism: 2, 2
- Taurine and hypotaurine metabolism: 2, 2
- Inositol phosphate metabolism: 2, 1
- Steroid biosynthesis: 2, 1
- Carbon fixation in photosynthetic organisms: 2, 2
- Ether lipid metabolism: 2, 2
- superpathway of chorismate metabolism: 2, 1
- Polycyclic aromatic hydrocarbon degradation: 2, 1
- Lysine degradation: 2, 2
- Chloroalkane and chloroalkene degradation: 2, 4
- beta-Alanine metabolism: 2, 2
- D-Alanine metabolism: 2, 3
- Carotenoid biosynthesis: 2, 2
- Glycosphingolipid biosynthesis - ganglio series: 2, 2
- Zeatin biosynthesis: 2, 1
- Drug metabolism - other enzymes: 2, 4
- Biosynthesis of siderophore group nonribosomal peptides: 1, 1
- S-adenosyl-L-methionine cycle I: 1, 1
- (aminomethyl)phosphonate degradation: 1, 1
- Phosphonate and phosphinate metabolism: 1, 1
- pyruvate fermentation to opines: 1, 1
- L-proline biosynthesis II (from arginine): 1, 1
- poly(ribitol phosphate) wall teichoic acid biosynthesis I (B. subtilis): 1, 1
- fructan biosynthesis: 1, 1
- glycerol degradation I: 1, 1
- citrate lyase activation: 1, 2
- Clavulanic acid biosynthesis: 1, 2
- Aminobenzoate degradation: 1, 1
- acetyl-CoA fermentation to butanoate II: 1, 1
- Synthesis and degradation of ketone bodies: 1, 1
- 1,3-propanediol biosynthesis (engineered): 1, 1
- Lipoic acid metabolism: 1, 1
- succinoglycan biosynthesis: 1, 2
- Phenylalanine, tyrosine and tryptophan biosynthesis: 1, 1
- Flavone and flavonol biosynthesis: 1, 1
- rubber biosynthesis: 1, 1
- Nitrogen metabolism: 1, 1
- sophoraflavanone G biosynthesis: 1, 1
- heterolactic fermentation: 1, 1
- ATP biosynthesis: 1, 4
- Biotin metabolism: 1, 1
- Citrate cycle (TCA cycle): 1, 1
- Lipopolysaccharide biosynthesis: 1, 1
- superpathway of methylglyoxal degradation: 1, 5
- aerobic respiration I (cytochrome c): 1, 1
- dibenzothiophene desulfurization: 1, 1
- lactose degradation II: 1, 1
- Toluene degradation: 1, 1
- Cyanoamino acid metabolism: 1, 1
- Metabolism of xenobiotics by cytochrome P450: 1, 4
- L-lysine biosynthesis V: 1, 1
- Sesquiterpenoid and triterpenoid biosynthesis: 1, 1
- Styrene degradation: 1, 1
- C5-Branched dibasic acid metabolism: 1, 1
- Tyrosine metabolism: 1, 4
- sedoheptulose bisphosphate bypass: 1, 2
- pentose phosphate pathway (oxidative branch) I: 1, 1
- 2'-deoxymugineic acid phytosiderophore biosynthesis: 1, 1
- superpathway of pentose and pentitol degradation: 1, 1
- enterobacterial common antigen biosynthesis: 1, 0
- L-isoleucine degradation I: 1, 0
- heptadecane biosynthesis: 1, 0

Biomass reaction GramPositiveBiomass auto biomass: 41.2914 ATP + 0.00793966 NAD + 0.00793966 NADP + 0.00793966 CoA + 0.00793966 FAD + 0.00793966 Pyridoxal phosphate + 0.00793966 S-Adenosyl-L-methionine + 0.261005 L-Glutamate + 0.00793966 Heme + 0.00793966 Mn2+ + 0.409331 Glycine + 0.00793966 Zn2+ + 0.267561 L-Alanine + 0.0424026 GTP + 0.323695 L-Lysine + 0.148326 L-Aspartate + 0.00793966 GSH + 0.00793966 Sulfate + 0.193398 L-Arginine + 0.0261242 CTP + 0.261005 L-Glutamine + 0.216753 L-Serine + 0.00793966 TPP + 0.00793966 Cu2+ + 0.113498 L-Methionine + 0.0282247 UTP + 0.00793966 Ca2+ + 0.0544956 L-Tryptophan + 0.176189 L-Phenylalanine + 41.257 H+ + 0.11104 L-Tyrosine + 0.056954 L-Cysteine + 0.00793966 Tetrahydrofolate + 0.00793966 Cl- + 0.34746 L-Leucine + 0.0164834 dATP + 0.00793966 Putrescine + 0.0819482 L-Histidine + 0.161028 L-Proline + 0.148326 L-Asparagine + 0.00793966 Co2+ + 0.307716 L-Valine + 0.186842 L-Threonine + 0.00793966 Calomide + 0.00793966 10-Formyltetrahydrofolate + 0.00793966 K+ + 0.00793966 Riboflavin + 0.0103932 dGTP + 0.00793966 Mg + 0.00793966 Spermidine + 0.270429 L-Isoleucine + 0.00793966 5-Methyltetrahydrofolate + 0.0103932 dCTP + 0.0164834 TTP + 0.00793966 Siroheme + 0.00180606 Bactoprenyl diphosphate + 0.00793966 Fe2+ + 0.00793966 fe3 + 0.00180606 tcam + 0.00793966 ACP + 0.00793966 2-Demethylmenaquinone 8 + 0.00793966 Menaquinone 8 + 0.00858713 phosphatidylethanolamine dioctadecanoyl + 0.00858713 Phosphatidylglycerol dioctadecanoyl + 0.00793966 Ubiquinone-8 + 0.00180606 Peptidoglycan polymer (n subunits) + 0.00180606 glycerol teichoic acid (n=45), linked, unsubstituted + 0.00180606 glycerol teichoic acid (n=45), linked, D-ala substituted + 0.00180606 glycerol teichoic acid (n=45), linked, glucose substituted + 0.00858713 Diisoheptadecanoylphosphatidylethanolamine + 0.00858713 Dianteisoheptadecanoylphosphatidylethanolamine + 0.00858713 Diisoheptadecanoylphosphatidylglycerol + 0.00858713 Dianteisoheptadecanoylphosphatidylglycerol + 0.00180606 Stearoyllipoteichoic acid (n=24), linked, unsubstituted + 0.00180606 Isoheptadecanoyllipoteichoic acid (n=24), linked, unsubstituted + 0.00180606 Anteisoheptadecanoyllipoteichoic acid (n=24), linked, unsubstituted + 0.00180606 Stearoyllipoteichoic acid (n=24), linked, glucose substituted + 0.00180606 Isoheptadecanoyllipoteichoic acid (n=24), linked, glucose substituted + 0.00180606 Anteisoheptadecanoyllipoteichoic acid (n=24), linked, glucose substituted + 0.00180606 Stearoyllipoteichoic acid (n=24), linked, N-acetyl-D-glucosamine + 0.00180606 Isoheptadecanoyllipoteichoic acid (n=24), linked, N-acetyl-D-glucosamine + 0.00180606 Anteisoheptadecanoyllipoteichoic acid (n=24), linked, N-acetyl-D-glucosamine + 0.00180606 Stearoyllipoteichoic acid (n=24), linked, D-alanine substituted + 0.00180606 Isoheptadecanoyllipoteichoic acid (n=24), linked, D-alanine substituted + 0.00180606 Anteisoheptadecanoyllipoteichoic acid (n=24), linked, D-alanine substituted + 0.00858713 Stearoylcardiolipin (B. subtilis) + 0.00858713 Isoheptadecanoylcardiolipin (B. subtilis) + 0.00858713 Anteisoheptadecanoylcardiolipin (B. subtilis) + Protein biosynthesis + DNA replication + RNA transcription => 45.354 H2O + 41.257 ADP + 41.2491 Phosphate + 0.184899 PPi + 0.00793966 Dimethylbenzimidazole + 0.00793966 Cobinamide + Biomass + 0.00793966 apo-ACP + 0.00722423 Peptidoglycan polymer (n-1 subunits)